Methionine Metabolism in Saccharomyces cerevisiae S288C
Subsystem of iMM904 (bheavner/yeast_models), a genome-scale metabolic model of Saccharomyces cerevisiae S288C. It holds 18 reactions and 14 genes.

- L Cystathionine + H2O => L Homocysteine + Ammonium + Pyruvate in the peroxisome. cystathione b lyase peroxisomal (EC 4.4.1.8), encoded by STR3 [YGL184C].
- Acetyl CoA + L Homoserine <=> O Acetyl L homoserine + Coenzyme A in the cytosol. homoserine O trans acetylase (EC 2.3.1.31), encoded by MET2 [YNL277W].
- O Acetyl L homoserine + Methanethiol => Acetate + H + L Methionine in the cytosol. O acetylhomoserine thiol lyase (EC 4.2.99.10), encoded by MET17 [YLR303W].
- ATP + H2O + L Methionine => S Adenosyl L methionine + Phosphate + Diphosphate in the cytosol. methionine adenosyltransferase (EC 2.5.1.6), encoded by SAM2 [YDR502C] or SAM1 [YLR180W].
- S Adenosyl L methionine + H => S Adenosylmethioninamine + CO2 in the cytosol. adenosylmethionine decarboxylase (EC 4.1.1.50), encoded by SPE2 [YOL052C].
- S Adenosyl L methionine + 2 3 Carboxy 3 aminopropyl L histidine => S Adenosyl L homocysteine + 2 3 Carboxy 3 methylammonio propyl L histidine + H in the cytosol. diphthine synthase (EC 2.1.1.98), encoded by DPH5 [YLR172C].
- S Adenosyl L homocysteine + H2O => Adenosine + L Homocysteine in the cytosol. adenosylhomocysteinase (EC 3.3.1.1), encoded by SAH1 [YER043C].
- 5 Methyltetrahydrofolate + L Homocysteine => H + L Methionine + 5 6 7 8 Tetrahydrofolate in the cytosol. methionine synthase (EC 2.1.1.13), encoded by MET6 [YER091C].
- L Homocysteine + 5 Methyltetrahydropteroyltri L glutamate => Tetrahydropteroyltri L glutamate + L Methionine in the cytosol. 5 methyltetrahydropteroyltriglutamate homocysteine S methyltransferase (EC 2.1.1.14), encoded by MET6 [YER091C].
- O Acetyl L homoserine + Hydrogen sulfide => Acetate + H + L Homocysteine in the cytosol. O acetylhomoserine thiol lyase (EC 4.2.99.8), encoded by MET17 [YLR303W].
- O Acetyl L homoserine + L Cysteine => Acetate + L Cystathionine + H in the cytosol. metb1 (EC 2.5.1.48), encoded by STR2 [YJR130C].
- L Cystathionine + H2O => 2 Oxobutanoate + L Cysteine + Ammonium in the cytosol. cystathionine g lyase (EC 4.4.1.1), encoded by CYS3 [YAL012W].
- L Cysteine + O Succinyl L homoserine => L Cystathionine + H + Succinate in the cytosol. O succinylhomoserine lyase L cysteine (EC 4.2.99.9), no gene assigned.
- 5 Methylthioadenosine + Phosphate => 5 Methylthio 5 deoxy D ribose 1 phosphate + Adenine in the cytosol. 5 methylthioadenosine phosphorylase (EC 2.4.2.28), encoded by MEU1 [YLR017W].
- 5 Methylthio 5 deoxy D ribose 1 phosphate <=> 5 Methylthio 5 deoxy D ribulose 1 phosphate in the cytosol. 5 methylthioribose 1 phosphate isomerase (EC 5.3.1.23), no gene assigned.
- 5 Methylthio 5 deoxy D ribulose 1 phosphate => 2 3 diketo 5 methylthio 1 phosphopentane + H2O in the cytosol. 5 Methylthio 5 deoxy D ribulose 1 phosphate dehydratase (EC 4.2.1.109), no gene assigned.
- 2 3 diketo 5 methylthio 1 phosphopentane + 3 H2O => 2 keto 4 methylthiobutyrate + Formate + 6 H + Phosphate in the cytosol. 2 3 diketo 5 methylthio 1 phosphopentane degradation reaction, encoded by ADI1 [YMR009W] and UTR4 [YEL038W].
- 2 keto 4 methylthiobutyrate + L Glutamate => 2 Oxoglutarate + L Methionine in the cytosol. 2 keto 4 methylthiobutyrate transamination (EC 2.6.1.5, 2.6.1.57), no gene assigned.